# Metabolic pathways - Mannheimia pernigra 17CN0883 (part 3 of 6)
KEGG pathway mpeg01100
Organism: Mannheimia pernigra 17CN0883 (Prokaryotes > Bacteria > other Gammaproteobacteria > Mannheimia)
Genes are placed on KEGG's reference pathway by orthology. The organism may not use every step.

Coenzyme A biosynthesis, pantothenate => CoA (module M00120, complete in this genome):
2) D-4'-Phosphopantothenate <=> (R)-4'-Phosphopantothenoyl-L-cysteine. CTP + D-4'-Phosphopantothenate + L-Cysteine <=> CMP + Diphosphate + (R)-4'-Phosphopantothenoyl-L-cysteine (R04231, EC 6.3.2.5). Catalysed by phosphopantothenoylcysteine decarboxylase / phosphopantothenate---cysteine ligase: coaBC (HV560_01085).
3) (R)-4'-Phosphopantothenoyl-L-cysteine <=> Pantetheine 4'-phosphate. (R)-4'-Phosphopantothenoyl-L-cysteine <=> Pantetheine 4'-phosphate + CO2 (R03269, EC 4.1.1.36). Catalysed by phosphopantothenoylcysteine decarboxylase / phosphopantothenate---cysteine ligase: coaBC.
4) Pantetheine 4'-phosphate <=> Dephospho-CoA. ATP + Pantetheine 4'-phosphate <=> Diphosphate + Dephospho-CoA (R03035, EC 2.7.7.3). Catalysed by pantetheine-phosphate adenylyltransferase: coaD (HV560_05970).
5) Dephospho-CoA <=> CoA. ATP + Dephospho-CoA <=> ADP + CoA (R00130, EC 2.7.1.24). Catalysed by dephospho-CoA kinase: coaE (HV560_06655).

Ascorbate degradation, ascorbate => D-xylulose-5P (module M00550, complete in this genome):
1) Ascorbate <=> L-Ascorbate 6-phosphate. Protein N(pi)-phospho-L-histidine + Ascorbate <=> Protein histidine + L-Ascorbate 6-phosphate (R07671, EC 2.7.1.194). Catalysed by ascorbate PTS system EIIA or EIIAB component: HV560_02905; ascorbate PTS system EIIB component: HV560_02895.
2) L-Ascorbate 6-phosphate <=> 3-Dehydro-L-gulonate 6-phosphate. L-Ascorbate 6-phosphate + H2O <=> 3-Dehydro-L-gulonate 6-phosphate (R07677, EC 3.1.1.-). Catalysed by L-ascorbate 6-phosphate lactonase: ulaG (HV560_02890).
3) 3-Dehydro-L-gulonate 6-phosphate <=> L-Xylulose 5-phosphate. 3-Dehydro-L-gulonate 6-phosphate + H+ <=> L-Xylulose 5-phosphate + CO2 (R07125, EC 4.1.1.85). Catalysed by 3-dehydro-L-gulonate-6-phosphate decarboxylase: HV560_02910.
4) L-Xylulose 5-phosphate <=> L-Ribulose 5-phosphate. L-Ribulose 5-phosphate <=> L-Xylulose 5-phosphate (R03244, EC 5.1.3.22). Catalysed by L-ribulose-5-phosphate 3-epimerase: HV560_02880.
5) L-Ribulose 5-phosphate <=> D-Xylulose 5-phosphate (R05850, EC 5.1.3.4). Catalysed by L-ribulose-5-phosphate 4-epimerase: HV560_02875.

Molybdenum cofactor biosynthesis, GTP => molybdenum cofactor (module M00880, complete in this genome):
1) GTP <=> (8S)-3',8-Cyclo-7,8-dihydroguanosine 5'-triphosphate. GTP + S-Adenosyl-L-methionine + Reduced acceptor <=> (8S)-3',8-Cyclo-7,8-dihydroguanosine 5'-triphosphate + 5'-Deoxyadenosine + L-Methionine + Acceptor (R09394, EC 4.1.99.22). Catalysed by GTP 3',8-cyclase: moaA (HV560_07990).
2) (8S)-3',8-Cyclo-7,8-dihydroguanosine 5'-triphosphate <=> Precursor Z. (8S)-3',8-Cyclo-7,8-dihydroguanosine 5'-triphosphate + H2O <=> Precursor Z + Diphosphate (R11372, EC 4.6.1.17). Catalysed by cyclic pyranopterin monophosphate synthase: moaC (HV560_07995).
3) Precursor Z <=> Molybdopterin. Precursor Z + 2 Thiocarboxy-[sulfur-carrier protein] <=> Molybdopterin + 2 Sulfur-carrier protein (R09395, EC 2.8.1.12). Catalysed by molybdopterin synthase catalytic subunit: moaE (HV560_08005).
4) Molybdopterin <=> Adenylated molybdopterin. ATP + Molybdopterin <=> Diphosphate + Adenylated molybdopterin (R09726, EC 2.7.7.75). Catalysed by molybdopterin adenylyltransferase: mog (HV560_01475).
5) Adenylated molybdopterin <=> Molybdoenzyme molybdenum cofactor. Adenylated molybdopterin + Molybdate <=> Molybdoenzyme molybdenum cofactor + AMP + H2O (R09735, EC 2.10.1.1). Catalysed by molybdopterin molybdotransferase: moeA (HV560_08795).

Adenine ribonucleotide biosynthesis, IMP => ADP,ATP (module M00049, complete in this genome):
1) IMP <=> N6-(1,2-Dicarboxyethyl)-AMP. GTP + IMP + L-Aspartate <=> GDP + Orthophosphate + N6-(1,2-Dicarboxyethyl)-AMP (R01135, EC 6.3.4.4). Catalysed by adenylosuccinate synthase: purA (HV560_09640).
2) N6-(1,2-Dicarboxyethyl)-AMP <=> AMP. N6-(1,2-Dicarboxyethyl)-AMP <=> Fumarate + AMP (R01083, EC 4.3.2.2). Catalysed by adenylosuccinate lyase: purB.
3) AMP <=> ADP. ATP + AMP <=> 2 ADP (R00127, EC 2.7.4.3). Catalysed by adenylate kinase: adk (HV560_10175).
4) ADP <=> ATP. ATP + NDP <=> ADP + Nucleoside triphosphate (R00331, EC 2.7.4.6). Catalysed by nucleoside-diphosphate kinase: ndk.

CMP-KDO biosynthesis, ribulose-5P => CMP-KDO (module M00063, complete in this genome):
1) D-Ribulose 5-phosphate <=> D-Arabinose 5-phosphate. D-Arabinose 5-phosphate <=> D-Ribulose 5-phosphate (R01530, EC 5.3.1.13). Catalysed by arabinose-5-phosphate isomerase: HV560_02685.
2) D-Arabinose 5-phosphate <=> 3-Deoxy-D-manno-octulosonate 8-phosphate. 3-Deoxy-D-manno-octulosonate 8-phosphate + Orthophosphate <=> Phosphoenolpyruvate + D-Arabinose 5-phosphate + H2O (R03254, EC 2.5.1.55). Catalysed by 2-dehydro-3-deoxyphosphooctonate aldolase (KDO 8-P synthase): kdsA (HV560_05330).
3) 3-Deoxy-D-manno-octulosonate 8-phosphate <=> 3-Deoxy-D-manno-octulosonate. 3-Deoxy-D-manno-octulosonate 8-phosphate + H2O <=> 3-Deoxy-D-manno-octulosonate + Orthophosphate (R03350, EC 3.1.3.45). Catalysed by 3-deoxy-D-manno-octulosonate 8-phosphate phosphatase (KDO 8-P phosphatase): HV560_04120.
4) 3-Deoxy-D-manno-octulosonate <=> CMP-3-deoxy-D-manno-octulosonate. CTP + 3-Deoxy-D-manno-octulosonate <=> Diphosphate + CMP-3-deoxy-D-manno-octulosonate (R03351, EC 2.7.7.38). Catalysed by 3-deoxy-manno-octulosonate cytidylyltransferase (CMP-KDO synthetase): kdsB (HV560_05220).

Leucine biosynthesis, 2-oxoisovalerate => 2-oxoisocaproate (module M00432, complete in this genome):
1) 3-Methyl-2-oxobutanoic acid + Acetyl-CoA <=> alpha-Isopropylmalate. alpha-Isopropylmalate + CoA <=> Acetyl-CoA + 3-Methyl-2-oxobutanoic acid + H2O (R01213, EC 2.3.3.13). Catalysed by 2-isopropylmalate synthase: leuA (HV560_06375).
2) alpha-Isopropylmalate => (2R,3S)-3-Isopropylmalate. alpha-Isopropylmalate <=> 2-Isopropylmaleate + H2O (R03968, EC 4.2.1.33). Catalysed by 3-isopropylmalate/(R)-2-methylmalate dehydratase large subunit: leuC (HV560_04665); 3-isopropylmalate/(R)-2-methylmalate dehydratase small subunit: leuD (HV560_04660). Then: (2R,3S)-3-Isopropylmalate <=> 2-Isopropylmaleate + H2O (R04001, EC 4.2.1.33). Catalysed by 3-isopropylmalate/(R)-2-methylmalate dehydratase large subunit: leuC; 3-isopropylmalate/(R)-2-methylmalate dehydratase small subunit: leuD.
3) (2R,3S)-3-Isopropylmalate <=> 4-Methyl-2-oxopentanoate. (2R,3S)-3-Isopropylmalate + NAD+ <=> (2S)-2-Isopropyl-3-oxosuccinate + NADH + H+ (R04426, EC 1.1.1.85). Catalysed by 3-isopropylmalate dehydrogenase: leuB (HV560_07380). Then: 4-Methyl-2-oxopentanoate + CO2 <=> (2S)-2-Isopropyl-3-oxosuccinate (R01652). Non-enzymatic.

Fatty acid biosynthesis, initiation (module M00082, complete in this genome):
1) Acetyl-CoA <=> Malonyl-CoA. ATP + Acetyl-CoA + HCO3- <=> ADP + Orthophosphate + Malonyl-CoA (R00742, EC 6.4.1.2). Catalysed by acetyl-CoA carboxylase, biotin carboxylase subunit: accC (HV560_01650); acetyl-CoA carboxylase carboxyl transferase subunit alpha: accA (HV560_01410); acetyl-CoA carboxylase carboxyl transferase subunit beta: accD (HV560_08030); acetyl-CoA carboxylase biotin carboxyl carrier protein: HV560_01645.
2) Malonyl-CoA <=> Malonyl-[acyl-carrier protein]. Malonyl-CoA + Acyl-carrier protein <=> CoA + Malonyl-[acyl-carrier protein] (R01626, EC 2.3.1.39). Catalysed by [acyl-carrier-protein] S-malonyltransferase: fabD (HV560_00770).
3) From the substrate of step 1: Acetyl-CoA <=> Acetyl-[acyl-carrier protein]. Reaction R01624. No gene is listed for this step.
4) Acetyl-[acyl-carrier protein] + Malonyl-[acyl-carrier protein] <=> Acetoacetyl-[acp]. Reaction R04355 (fabB), as in step 1 of module M00083.
- Alternative to steps 3-4: Acetyl-CoA + Malonyl-[acyl-carrier protein] <=> Acetoacetyl-[acp]. Acetyl-CoA + Malonyl-[acyl-carrier protein] <=> Acetoacetyl-[acp] + CoA + CO2 (R10707, EC 2.3.1.180). Catalysed by 3-oxoacyl-[acyl-carrier-protein] synthase III: HV560_03605.

Lipoic acid biosynthesis, plants and bacteria, octanoyl-ACP => dihydrolipoyl-E2/H (module M00881, complete in this genome):
1) Octanoyl-[acp] <=> [Lipoyl-carrier protein E2]-N6-octanoyl-L-lysine. Octanoyl-[acp] + Lipoyl-carrier protein E2 <=> [Lipoyl-carrier protein E2]-N6-octanoyl-L-lysine + Acyl-carrier protein (R12427, EC 2.3.1.181). Catalysed by lipoyl(octanoyl) transferase: lipB (HV560_01975).
2) [Lipoyl-carrier protein E2]-N6-octanoyl-L-lysine <=> Enzyme N6-(dihydrolipoyl)lysine. [Lipoyl-carrier protein E2]-N6-octanoyl-L-lysine + [Fe-S] cluster scaffold protein carrying a [4Fe-4S]2+ cluster + 2 S-Adenosyl-L-methionine + 2 Reduced [2Fe-2S] ferredoxin + 8 H+ <=> Enzyme N6-(dihydrolipoyl)lysine + [Fe-S] cluster scaffold protein + 2 Hydrogen sulfide + 4 Fe2+ + 2 L-Methionine + 2 5'-Deoxyadenosine + 2 Oxidized [2Fe-2S] ferredoxin (R12423, EC 2.8.1.8). Catalysed by lipoyl synthase: lipA (HV560_01970).
3) From the substrate of step 1: Octanoyl-[acp] <=> [Glycine cleavage system H]-N6-octanoyl-L-lysine. Octanoyl-[acp] + Glycine cleavage system H <=> [Glycine cleavage system H]-N6-octanoyl-L-lysine + Acyl-carrier protein (R12428, EC 2.3.1.181). Catalysed by lipoyl(octanoyl) transferase: lipB.
4) [Glycine cleavage system H]-N6-octanoyl-L-lysine <=> Dihydrolipoylprotein. [Glycine cleavage system H]-N6-octanoyl-L-lysine + [Fe-S] cluster scaffold protein carrying a [4Fe-4S]2+ cluster + 2 S-Adenosyl-L-methionine + 2 Reduced [2Fe-2S] ferredoxin + 8 H+ <=> Dihydrolipoylprotein + [Fe-S] cluster scaffold protein + 2 Hydrogen sulfide + 4 Fe2+ + 2 L-Methionine + 2 5'-Deoxyadenosine + 2 Oxidized [2Fe-2S] ferredoxin (R12424, EC 2.8.1.8). Catalysed by lipoyl synthase: lipA.

Thiamine salvage pathway, HMP/HET => TMP (module M00899, complete in this genome):
1) 5-(2-Hydroxyethyl)-4-methylthiazole <=> 4-Methyl-5-(2-phosphooxyethyl)thiazole. ATP + 5-(2-Hydroxyethyl)-4-methylthiazole <=> ADP + 4-Methyl-5-(2-phosphooxyethyl)thiazole (R04448, EC 2.7.1.50). Catalysed by hydroxyethylthiazole kinase: thiM (HV560_04805).
2) New starting compound: 4-Amino-5-hydroxymethyl-2-methylpyrimidine <=> 4-Amino-2-methyl-5-(phosphooxymethyl)pyrimidine. ATP + 4-Amino-5-hydroxymethyl-2-methylpyrimidine <=> ADP + 4-Amino-2-methyl-5-(phosphooxymethyl)pyrimidine (R03471, EC 2.7.1.49). Catalysed by hydroxymethylpyrimidine kinase / phosphomethylpyrimidine kinase / thiamine-phosphate diphosphorylase: thiE (HV560_04790).
3) 4-Amino-2-methyl-5-(phosphooxymethyl)pyrimidine <=> 4-Amino-5-hydroxymethyl-2-methylpyrimidine diphosphate. ATP + 4-Amino-2-methyl-5-(phosphooxymethyl)pyrimidine <=> ADP + 4-Amino-5-hydroxymethyl-2-methylpyrimidine diphosphate (R04509, EC 2.7.4.7). Catalysed by hydroxymethylpyrimidine kinase / phosphomethylpyrimidine kinase / thiamine-phosphate diphosphorylase: thiE.
4) 4-Amino-5-hydroxymethyl-2-methylpyrimidine diphosphate + 4-Methyl-5-(2-phosphooxyethyl)thiazole <=> Thiamin monophosphate. 4-Amino-5-hydroxymethyl-2-methylpyrimidine diphosphate + 4-Methyl-5-(2-phosphooxyethyl)thiazole <=> Diphosphate + Thiamin monophosphate (R03223, EC 2.5.1.3). Catalysed by hydroxymethylpyrimidine kinase / phosphomethylpyrimidine kinase / thiamine-phosphate diphosphorylase: thiE.

Serine biosynthesis, glycerate-3P => serine (module M00020, complete in this genome):
1) 3-Phospho-D-glycerate <=> 3-Phosphonooxypyruvate. 3-Phospho-D-glycerate + NAD+ <=> 3-Phosphonooxypyruvate + NADH + H+ (R01513, EC 1.1.1.95). Catalysed by D-3-phosphoglycerate dehydrogenase / 2-oxoglutarate reductase: serA (HV560_00445).
2) 3-Phosphonooxypyruvate <=> O-Phospho-L-serine. O-Phospho-L-serine + 2-Oxoglutarate <=> 3-Phosphonooxypyruvate + L-Glutamate (R04173, EC 2.6.1.52). Catalysed by phosphoserine aminotransferase: serC (HV560_07630).
3) O-Phospho-L-serine <=> L-Serine. O-Phospho-L-serine + H2O <=> L-Serine + Orthophosphate (R00582, EC 3.1.3.3). Catalysed by phosphoserine phosphatase: serB (HV560_10220).

Proline biosynthesis, glutamate => proline (module M00015, complete in this genome):
1) L-Glutamate <=> L-Glutamyl 5-phosphate. ATP + L-Glutamate <=> ADP + L-Glutamyl 5-phosphate (R00239, EC 2.7.2.11). Catalysed by glutamate 5-kinase: proB (HV560_06615).
2) L-Glutamyl 5-phosphate <=> L-Glutamate 5-semialdehyde. L-Glutamate 5-semialdehyde + Orthophosphate + NADP+ <=> L-Glutamyl 5-phosphate + NADPH + H+ (R03313, EC 1.2.1.41). Catalysed by glutamate-5-semialdehyde dehydrogenase: proA (HV560_00810).
3) L-Glutamate 5-semialdehyde <=> (S)-1-Pyrroline-5-carboxylate. L-Glutamate 5-semialdehyde <=> (S)-1-Pyrroline-5-carboxylate + H2O (R03314). Non-enzymatic.
4) (S)-1-Pyrroline-5-carboxylate <=> L-Proline. L-Proline + NADP+ <=> (S)-1-Pyrroline-5-carboxylate + NADPH + H+ (R01251, EC 1.5.1.2). Catalysed by pyrroline-5-carboxylate reductase: HV560_00230.

Phosphatidylethanolamine (PE) biosynthesis, PA => PS => PE (module M00093, complete in this genome):
1) Phosphatidate <=> CDP-diacylglycerol. CTP + Phosphatidate <=> Diphosphate + CDP-diacylglycerol (R01799, EC 2.7.7.41). Catalysed by phosphatidate cytidylyltransferase: HV560_05440, HV560_06770.
2) CDP-diacylglycerol <=> Phosphatidylserine. CDP-diacylglycerol + L-Serine <=> CMP + Phosphatidylserine (R01800, EC 2.7.8.8). Catalysed by CDP-diacylglycerol---serine O-phosphatidyltransferase: pssA (HV560_00330).
3) Phosphatidylserine <=> Phosphatidylethanolamine. Phosphatidylserine <=> Phosphatidylethanolamine + CO2 (R02055, EC 4.1.1.65). Catalysed by phosphatidylserine decarboxylase: psd (HV560_03735).

Arginine biosynthesis, ornithine => arginine (module M00844, complete in this genome):
1) Carbamoyl phosphate + L-Ornithine <=> L-Citrulline. Carbamoyl phosphate + L-Ornithine <=> Orthophosphate + L-Citrulline (R01398, EC 2.1.3.3). Catalysed by ornithine carbamoyltransferase: HV560_00720.
2) L-Citrulline + L-Aspartate <=> N-(L-Arginino)succinate. ATP + L-Citrulline + L-Aspartate <=> AMP + Diphosphate + N-(L-Arginino)succinate (R01954, EC 6.3.4.5). Catalysed by argininosuccinate synthase: argG (HV560_08585).
3) N-(L-Arginino)succinate <=> L-Arginine + Fumarate. N-(L-Arginino)succinate <=> Fumarate + L-Arginine (R01086, EC 4.3.2.1). Catalysed by argininosuccinate lyase: argH (HV560_00040).

Cysteine biosynthesis, serine => cysteine (module M00021, complete in this genome):
1) L-Serine <=> O-Acetyl-L-serine. L-Serine + Acetyl-CoA <=> O-Acetyl-L-serine + CoA (R00586, EC 2.3.1.30). Catalysed by serine O-acetyltransferase: cysE (HV560_03805).
2) O-Acetyl-L-serine + Hydrogen sulfide <=> L-Cysteine. O-Acetyl-L-serine + Hydrogen sulfide <=> L-Cysteine + Acetate (R00897, EC 2.5.1.47). Catalysed by cysteine synthase: cysK (HV560_09760).

Phosphate acetyltransferase-acetate kinase pathway, acetyl-CoA => acetate (module M00579, complete in this genome):
1) Acetyl-CoA <=> Acetyl phosphate. Acetyl-CoA + Orthophosphate <=> CoA + Acetyl phosphate (R00230, EC 2.3.1.8). Catalysed by phosphate acetyltransferase: pta (HV560_07560).
2) Acetyl phosphate <=> Acetate. ATP + Acetate <=> ADP + Acetyl phosphate (R00315, EC 2.7.2.1). Catalysed by acetate kinase: HV560_07565.

Glycolysis (Embden-Meyerhof pathway), glucose => pyruvate (module M00001, partly present):
1) alpha-D-Glucose <=> alpha-D-Glucose 6-phosphate. Reaction R01786 or R02189 or R09085. No gene is listed for this step.
2) alpha-D-Glucose 6-phosphate <=> D-Fructose 6-phosphate. Reaction R13199 (pgi), as in step 9 of module M00004.
3) D-Fructose 6-phosphate <=> D-Fructose 1,6-bisphosphate. ATP + D-Fructose 6-phosphate <=> ADP + D-Fructose 1,6-bisphosphate (R00756, EC 2.7.1.11). Catalysed by 6-phosphofructokinase 1: pfkA (HV560_09025).
4) D-Fructose 1,6-bisphosphate <=> Glycerone phosphate + D-Glyceraldehyde 3-phosphate. Reaction R01068 (fbaA), as in step 7 of module M00003.
5) Glycerone phosphate <=> D-Glyceraldehyde 3-phosphate. Reaction R01015 (tpiA), as in step 6 of module M00003.
6) D-Glyceraldehyde 3-phosphate <=> 3-Phospho-D-glyceroyl phosphate. Reaction R01061 (gap), as in step 5 of module M00003.
7) 3-Phospho-D-glyceroyl phosphate <=> 3-Phospho-D-glycerate. Reaction R01512 (HV560_05575), as in step 4 of module M00003.
8) 3-Phospho-D-glycerate <=> 2-Phospho-D-glycerate. Reaction R01518 (HV560_08345), as in step 3 of module M00003.
9) 2-Phospho-D-glycerate <=> Phosphoenolpyruvate. Reaction R00658 (eno), as in step 2 of module M00003.
10) Phosphoenolpyruvate <=> Pyruvate. ATP + Pyruvate <=> ADP + Phosphoenolpyruvate (R00200, EC 2.7.1.40). Catalysed by pyruvate kinase: pyk (HV560_09955).

Riboflavin biosynthesis, plants and bacteria, GTP => riboflavin/FMN/FAD (module M00125, partly present):
1) GTP <=> 2,5-Diamino-6-(5-phospho-D-ribosylamino)pyrimidin-4(3H)-one. GTP + 4 H2O <=> Formate + 2,5-Diamino-6-(5-phospho-D-ribosylamino)pyrimidin-4(3H)-one + 2 Orthophosphate (R00425, EC 3.5.4.25). Catalysed by 3,4-dihydroxy 2-butanone 4-phosphate synthase / GTP cyclohydrolase II: HV560_09300.
2) 2,5-Diamino-6-(5-phospho-D-ribosylamino)pyrimidin-4(3H)-one <=> 5-Amino-6-(5'-phosphoribosylamino)uracil. 2,5-Diamino-6-(5-phospho-D-ribosylamino)pyrimidin-4(3H)-one + H2O <=> 5-Amino-6-(5'-phosphoribosylamino)uracil + Ammonia (R03459, EC 3.5.4.26). Catalysed by diaminohydroxyphosphoribosylaminopyrimidine deaminase / 5-amino-6-(5-phosphoribosylamino)uracil reductase: ribD (HV560_09310).
3) 5-Amino-6-(5'-phosphoribosylamino)uracil <=> 5-Amino-6-(5'-phospho-D-ribitylamino)uracil. 5-Amino-6-(5'-phospho-D-ribitylamino)uracil + NADP+ <=> 5-Amino-6-(5'-phosphoribosylamino)uracil + NADPH + H+ (R03458, EC 1.1.1.193). Catalysed by diaminohydroxyphosphoribosylaminopyrimidine deaminase / 5-amino-6-(5-phosphoribosylamino)uracil reductase: ribD.
4) 5-Amino-6-(5'-phospho-D-ribitylamino)uracil <=> 5-Amino-6-(1-D-ribitylamino)uracil. Reaction R07280. No gene is listed for this step.
5) New starting compound: D-Ribulose 5-phosphate <=> L-3,4-Dihydroxybutan-2-one 4-phosphate. D-Ribulose 5-phosphate <=> L-3,4-Dihydroxybutan-2-one 4-phosphate + Formate (R07281, EC 4.1.99.12). Catalysed by 3,4-dihydroxy 2-butanone 4-phosphate synthase / GTP cyclohydrolase II: HV560_09300.
6) 5-Amino-6-(1-D-ribitylamino)uracil + L-3,4-Dihydroxybutan-2-one 4-phosphate <=> 6,7-Dimethyl-8-(D-ribityl)lumazine. 5-Amino-6-(1-D-ribitylamino)uracil + L-3,4-Dihydroxybutan-2-one 4-phosphate <=> 6,7-Dimethyl-8-(D-ribityl)lumazine + 2 H2O + Orthophosphate (R04457, EC 2.5.1.78). Catalysed by 6,7-dimethyl-8-ribityllumazine synthase: HV560_09295.
7) 6,7-Dimethyl-8-(D-ribityl)lumazine <=> Riboflavin. 2 6,7-Dimethyl-8-(D-ribityl)lumazine <=> Riboflavin + 5-Amino-6-(1-D-ribitylamino)uracil (R00066, EC 2.5.1.9). Catalysed by riboflavin synthase: ribE (HV560_09305).
8) Riboflavin <=> FMN. ATP + Riboflavin <=> ADP + FMN (R00549, EC 2.7.1.26). Catalysed by riboflavin kinase / FMN adenylyltransferase: ribF (HV560_00320).
9) FMN <=> FAD. ATP + FMN <=> Diphosphate + FAD (R00161, EC 2.7.7.2). Catalysed by riboflavin kinase / FMN adenylyltransferase: ribF.

C5 isoprenoid biosynthesis, non-mevalonate pathway (module M00096, partly present):
1) D-Glyceraldehyde 3-phosphate + Pyruvate <=> 1-Deoxy-D-xylulose 5-phosphate. Pyruvate + D-Glyceraldehyde 3-phosphate <=> 1-Deoxy-D-xylulose 5-phosphate + CO2 (R05636, EC 2.2.1.7). Catalysed by 1-deoxy-D-xylulose-5-phosphate synthase: dxs (HV560_05150).
2) 1-Deoxy-D-xylulose 5-phosphate <=> 2-C-Methyl-D-erythritol 4-phosphate. 2-C-Methyl-D-erythritol 4-phosphate + NADP+ <=> 1-Deoxy-D-xylulose 5-phosphate + NADPH + H+ (R05688, EC 1.1.1.267). Catalysed by 1-deoxy-D-xylulose-5-phosphate reductoisomerase: ispC (HV560_06445).
3) 2-C-Methyl-D-erythritol 4-phosphate <=> 4-(Cytidine 5'-diphospho)-2-C-methyl-D-erythritol. 2-C-Methyl-D-erythritol 4-phosphate + CTP <=> 4-(Cytidine 5'-diphospho)-2-C-methyl-D-erythritol + Diphosphate (R05633, EC 2.7.7.60). Catalysed by 2-C-methyl-D-erythritol 4-phosphate cytidylyltransferase: ispD (HV560_06825).
4) 4-(Cytidine 5'-diphospho)-2-C-methyl-D-erythritol <=> 2-Phospho-4-(cytidine 5'-diphospho)-2-C-methyl-D-erythritol. 4-(Cytidine 5'-diphospho)-2-C-methyl-D-erythritol + ATP <=> 2-Phospho-4-(cytidine 5'-diphospho)-2-C-methyl-D-erythritol + ADP (R05634, EC 2.7.1.148). Catalysed by 4-diphosphocytidyl-2-C-methyl-D-erythritol kinase: ispE (HV560_09540).
5) 2-Phospho-4-(cytidine 5'-diphospho)-2-C-methyl-D-erythritol <=> 2-C-Methyl-D-erythritol 2,4-cyclodiphosphate. 2-Phospho-4-(cytidine 5'-diphospho)-2-C-methyl-D-erythritol <=> 2-C-Methyl-D-erythritol 2,4-cyclodiphosphate + CMP (R05637, EC 4.6.1.12). Catalysed by 2-C-methyl-D-erythritol 2,4-cyclodiphosphate synthase: ispF (HV560_06820).
6) 2-C-Methyl-D-erythritol 2,4-cyclodiphosphate <=> 1-Hydroxy-2-methyl-2-butenyl 4-diphosphate. 2-C-Methyl-D-erythritol 2,4-cyclodiphosphate + 2 Reduced ferredoxin <=> 1-Hydroxy-2-methyl-2-butenyl 4-diphosphate + H2O + 2 Oxidized ferredoxin (R08689, EC 1.17.7.1). Catalysed by (E)-4-hydroxy-3-methylbut-2-enyl-diphosphate synthase: ispG (HV560_00030). Alternatively: 1-Hydroxy-2-methyl-2-butenyl 4-diphosphate + H2O + Oxidized flavodoxin <=> 2-C-Methyl-D-erythritol 2,4-cyclodiphosphate + Reduced flavodoxin (R10859, EC 1.17.7.3). Catalysed by (E)-4-hydroxy-3-methylbut-2-enyl-diphosphate synthase: ispG.
7) 1-Hydroxy-2-methyl-2-butenyl 4-diphosphate <=> Isopentenyl diphosphate. 1-Hydroxy-2-methyl-2-butenyl 4-diphosphate + 2 Reduced ferredoxin + 2 H+ <=> Isopentenyl diphosphate + 2 Oxidized ferredoxin + H2O (R05884, EC 1.17.7.4). Catalysed by 4-hydroxy-3-methylbut-2-en-1-yl diphosphate reductase: ispH (HV560_01490).
8) Isopentenyl diphosphate <=> Dimethylallyl diphosphate. Reaction R01123. No gene is listed for this step.

Pimeloyl-ACP biosynthesis, BioC-BioH pathway, malonyl-ACP => pimeloyl-ACP (module M00572, partly present):
1) Malonyl-[acyl-carrier protein] <=> Malonyl-[acp] methyl ester. Reaction R09543. No gene is listed for this step.
2) Malonyl-[acp] methyl ester <=> 3-Ketoglutaryl-[acp] methyl ester. Malonyl-[acp] methyl ester + Malonyl-[acyl-carrier protein] <=> 3-Ketoglutaryl-[acp] methyl ester + CO2 + Acyl-carrier protein (R10115, EC 2.3.1.41). Catalysed by 3-oxoacyl-[acyl-carrier-protein] synthase I: fabB.
3) 3-Ketoglutaryl-[acp] methyl ester <=> 3-Hydroxyglutaryl-[acp] methyl ester. 3-Ketoglutaryl-[acp] methyl ester + NADPH + H+ <=> 3-Hydroxyglutaryl-[acp] methyl ester + NADP+ (R10116, EC 1.1.1.100). Catalysed by 3-oxoacyl-[acyl-carrier protein] reductase: fabG.
4) 3-Hydroxyglutaryl-[acp] methyl ester <=> Enoylglutaryl-[acp] methyl ester. 3-Hydroxyglutaryl-[acp] methyl ester <=> Enoylglutaryl-[acp] methyl ester + H2O (R10117, EC 4.2.1.59). Catalysed by 3-hydroxyacyl-[acyl-carrier-protein] dehydratase: fabZ.
5) Enoylglutaryl-[acp] methyl ester <=> Glutaryl-[acp] methyl ester. Enoylglutaryl-[acp] methyl ester + NADPH + H+ <=> Glutaryl-[acp] methyl ester + NADP+ (R10118, EC 1.3.1.10). Catalysed by enoyl-[acyl-carrier protein] reductase I: HV560_07670.
6) Glutaryl-[acp] methyl ester <=> 3-Ketopimeloyl-[acp] methyl ester. Glutaryl-[acp] methyl ester + Malonyl-[acyl-carrier protein] <=> 3-Ketopimeloyl-[acp] methyl ester + CO2 + Acyl-carrier protein (R10119, EC 2.3.1.41). Catalysed by 3-oxoacyl-[acyl-carrier-protein] synthase I: fabB.
7) 3-Ketopimeloyl-[acp] methyl ester <=> 3-Hydroxypimeloyl-[acp] methyl ester. 3-Ketopimeloyl-[acp] methyl ester + NADPH + H+ <=> 3-Hydroxypimeloyl-[acp] methyl ester + NADP+ (R10120, EC 1.1.1.100). Catalysed by 3-oxoacyl-[acyl-carrier protein] reductase: fabG.
8) 3-Hydroxypimeloyl-[acp] methyl ester <=> Enoylpimeloyl-[acp] methyl ester. 3-Hydroxypimeloyl-[acp] methyl ester <=> Enoylpimeloyl-[acp] methyl ester + H2O (R10121, EC 4.2.1.59). Catalysed by 3-hydroxyacyl-[acyl-carrier-protein] dehydratase: fabZ.
9) Enoylpimeloyl-[acp] methyl ester <=> Pimeloyl-[acyl-carrier protein] methyl ester. Enoylpimeloyl-[acp] methyl ester + NADPH + H+ <=> Pimeloyl-[acyl-carrier protein] methyl ester + NADP+ (R10122, EC 1.3.1.10). Catalysed by enoyl-[acyl-carrier protein] reductase I: HV560_07670.
10) Pimeloyl-[acyl-carrier protein] methyl ester <=> Pimeloyl-[acyl-carrier protein]. Reaction R09725. No gene is listed for this step.

PreQ1 biosynthesis, GTP => 7-Aminomethyl-7-deazaguanine (module M00988, partly present):
1) GTP <=> Formamidopyrimidine nucleoside triphosphate. Reaction R00428 (folE), as in step 1 of module M00126.
2) Formamidopyrimidine nucleoside triphosphate <=> 2,5-Diaminopyrimidine nucleoside triphosphate. Reaction R05046 (folE), as in step 2 of module M00126.
3) 2,5-Diaminopyrimidine nucleoside triphosphate <=> 2,5-Diamino-6-(5'-triphosphoryl-3',4'-trihydroxy-2'-oxopentyl)-amino-4-oxopyrimidine. Reaction R05048 (folE), as in step 3 of module M00126.
4) 2,5-Diamino-6-(5'-triphosphoryl-3',4'-trihydroxy-2'-oxopentyl)-amino-4-oxopyrimidine <=> 7,8-Dihydroneopterin 3'-triphosphate. Reaction R04639 (folE), as in step 4 of module M00126.
5) 7,8-Dihydroneopterin 3'-triphosphate <=> 6-Carboxy-5,6,7,8-tetrahydropterin. Reaction R09959. No gene is listed for this step.
6) 6-Carboxy-5,6,7,8-tetrahydropterin <=> 7-Carboxy-7-carbaguanine. Reaction R10002. No gene is listed for this step.
7) 7-Carboxy-7-carbaguanine <=> 7-Cyano-7-carbaguanine. 2 ATP + Ammonia + 7-Carboxy-7-carbaguanine <=> 2 AMP + 2 Diphosphate + 7-Cyano-7-carbaguanine (R09978, EC 6.3.4.20). Catalysed by 7-cyano-7-deazaguanine synthase: queC (HV560_09865).
8) 7-Cyano-7-carbaguanine <=> 7-Aminomethyl-7-carbaguanine. 7-Aminomethyl-7-carbaguanine + 2 NADP+ <=> 7-Cyano-7-carbaguanine + 2 NADPH + 2 H+ (R07605, EC 1.7.1.13). Catalysed by 7-cyano-7-deazaguanine reductase: queF (HV560_06500).

Glucuronate degradation, glucuronate => pyruvate + glyceraldehyde-3P (module M00061, partly present):
1) D-Glucuronate <=> D-Fructuronate (R01482, EC 5.3.1.12). Catalysed by glucuronate isomerase: uxaC (HV560_02050).
2) D-Fructuronate <=> D-Mannonate. Reaction R02454. No gene is listed for this step.
3) D-Mannonate <=> 2-Dehydro-3-deoxy-D-gluconate. D-Mannonate <=> 2-Dehydro-3-deoxy-D-gluconate + H2O (R05606, EC 4.2.1.8). Catalysed by mannonate dehydratase: uxuA (HV560_02015).
4) 2-Dehydro-3-deoxy-D-gluconate <=> 2-Dehydro-3-deoxy-6-phospho-D-gluconate. ATP + 2-Dehydro-3-deoxy-D-gluconate <=> ADP + 2-Dehydro-3-deoxy-6-phospho-D-gluconate (R01541, EC 2.7.1.45). Catalysed by 2-dehydro-3-deoxygluconokinase: HV560_02055.
5) 2-Dehydro-3-deoxy-6-phospho-D-gluconate <=> Pyruvate + D-Glyceraldehyde 3-phosphate. 2-Dehydro-3-deoxy-6-phospho-D-gluconate <=> D-Glyceraldehyde 3-phosphate + Pyruvate (R05605, EC 4.1.2.14). Catalysed by 2-dehydro-3-deoxyphosphogluconate aldolase / (4S)-4-hydroxy-2-oxoglutarate aldolase: HV560_02060.

Adenine ribonucleotide degradation, AMP => Urate (module M00958, partly present):
1) AMP <=> IMP. Reaction R00181. No gene is listed for this step.
2) IMP <=> Inosine. IMP + H2O <=> Inosine + Orthophosphate (R01126, EC 3.1.3.5). Catalysed by 5'/3'-nucleotidase: surE (HV560_03685); 5'-nucleotidase / UDP-sugar diphosphatase: HV560_07210.
3) From the substrate of step 1: AMP <=> Adenosine. AMP + H2O <=> Adenosine + Orthophosphate (R00183, EC 3.1.3.5). Catalysed by 5'/3'-nucleotidase: surE; 5'-nucleotidase / UDP-sugar diphosphatase: HV560_07210.
4) Adenosine <=> Inosine. Adenosine + H2O <=> Inosine + Ammonia (R01560, EC 3.5.4.4). Catalysed by purine-nucleoside/S-methyl-5'-thioadenosine phosphorylase / adenosine deaminase: pgeF (HV560_07410).
5) Inosine <=> Hypoxanthine. Inosine + Orthophosphate <=> Hypoxanthine + alpha-D-Ribose 1-phosphate (R01863, EC 2.4.2.1). Catalysed by purine-nucleoside phosphorylase: deoD (HV560_09790); purine-nucleoside/S-methyl-5'-thioadenosine phosphorylase / adenosine deaminase: pgeF.
6) Hypoxanthine <=> Xanthine. Reaction R01768 or R01769. No gene is listed for this step.
7) Xanthine <=> Urate. Reaction R02103 or R02107. No gene is listed for this step.

Phenylalanine biosynthesis, chorismate => phenylpyruvate => phenylalanine (module M00024, partly present):
1) Chorismate <=> Prephenate (R01715, EC 5.4.99.5). Catalysed by chorismate mutase / prephenate dehydratase: HV560_05095; chorismate mutase / prephenate dehydrogenase: tyrA (HV560_09940).
2) Prephenate <=> Phenylpyruvate. Prephenate <=> Phenylpyruvate + H2O + CO2 (R01373, EC 4.2.1.51). Catalysed by chorismate mutase / prephenate dehydratase: HV560_05095.
3) Phenylpyruvate <=> L-Phenylalanine. L-Phenylalanine + 2-Oxoglutarate <=> Phenylpyruvate + L-Glutamate (R00694, EC 2.6.1.1, 2.6.1.9). Catalysed by aspartate aminotransferase: HV560_08020; histidinol-phosphate aminotransferase: hisC, HV560_07080.

Tyrosine biosynthesis, chorismate => HPP => tyrosine (module M00025, partly present):
1) Chorismate <=> Prephenate. Reaction R01715 (HV560_05095, tyrA), as in step 1 of module M00024.
2) Prephenate <=> 3-(4-Hydroxyphenyl)pyruvate. Prephenate + NAD+ <=> 3-(4-Hydroxyphenyl)pyruvate + CO2 + NADH + H+ (R01728, EC 1.3.1.12). Catalysed by chorismate mutase / prephenate dehydrogenase: tyrA.
3) 3-(4-Hydroxyphenyl)pyruvate <=> L-Tyrosine. L-Tyrosine + 2-Oxoglutarate <=> 3-(4-Hydroxyphenyl)pyruvate + L-Glutamate (R00734, EC 2.6.1.1, 2.6.1.9). Catalysed by aspartate aminotransferase: HV560_08020; histidinol-phosphate aminotransferase: hisC, HV560_07080.

De novo pyrimidine biosynthesis, glutamine (+ PRPP) => UMP (module M00051, partly present):
1) L-Glutamine <=> Carbamoyl phosphate. Reaction R00575. No gene is listed for this step.
2) Carbamoyl phosphate <=> N-Carbamoyl-L-aspartate. Reaction R01397. No gene is listed for this step.
